Transport in Escherichia coli str. K-12 substr. MG1655 (part 31 of 50)
Subsystem of results_no_weight_file (opencobra/cobratoolbox), a genome-scale metabolic model of Escherichia coli str. K-12 substr. MG1655. It holds 14343 reactions.
The model file names no subsystems; reactions are grouped by the subsystem or pathway that their identifiers have in BiGG, VMH, KEGG or MetaCyc, so a group may be only a fragment of its pathway.

- 2,5-Dichloro-carboxymethylenebut-2-en-4-olide [periplasm] <-> 2,5-Dichloro-carboxymethylenebut-2-en-4-olide [cytosol]. Transport of-C12834 ([c] to[p]), no gene assigned.
- 2,5-Dichloro-4-oxohex-2-enedioate [extracellular space] <-> 2,5-Dichloro-4-oxohex-2-enedioate [cytosol]. Transport of-C12835 ([c] to[e]), no gene assigned.
- 2,5-Dichloro-4-oxohex-2-enedioate [periplasm] <-> 2,5-Dichloro-4-oxohex-2-enedioate [cytosol]. Transport of-C12835 ([c] to[p]), no gene assigned.
- 2-Chloro-3-oxoadipate [extracellular space] <-> 2-Chloro-3-oxoadipate [cytosol]. Transport of-C12836 ([c] to[e]), no gene assigned.
- 2-Chloro-3-oxoadipate [periplasm] <-> 2-Chloro-3-oxoadipate [cytosol]. Transport of-C12836 ([c] to[p]), no gene assigned.
- 3-Chloro-cis-1,2-dihydroxycyclohexa-3,5-diene [extracellular space] <-> 3-Chloro-cis-1,2-dihydroxycyclohexa-3,5-diene [cytosol]. Transport of-C12837 ([c] to[e]), no gene assigned.
- 3-Chloro-cis-1,2-dihydroxycyclohexa-3,5-diene [periplasm] <-> 3-Chloro-cis-1,2-dihydroxycyclohexa-3,5-diene [cytosol]. Transport of-C12837 ([c] to[p]), no gene assigned.
- trans-4-Carboxymethylenebut-2-en-4-olide [extracellular space] <-> trans-4-Carboxymethylenebut-2-en-4-olide [cytosol]. Transport of-C12838 ([c] to[e]), no gene assigned.
- trans-4-Carboxymethylenebut-2-en-4-olide [periplasm] <-> trans-4-Carboxymethylenebut-2-en-4-olide [cytosol]. Transport of-C12838 ([c] to[p]), no gene assigned.
- N2-Acetyl-L-aminoadipate [extracellular space] <-> N2-Acetyl-L-aminoadipate [cytosol]. Transport of-C12986 ([c] to[e]), no gene assigned.
- N2-Acetyl-L-aminoadipate [periplasm] <-> N2-Acetyl-L-aminoadipate [cytosol]. Transport of-C12986 ([c] to[p]), no gene assigned.
- N2-Acetyl-L-aminoadipyl-delta-phosphate [extracellular space] <-> N2-Acetyl-L-aminoadipyl-delta-phosphate [cytosol]. Transport of-C12987 ([c] to[e]), no gene assigned.
- N2-Acetyl-L-aminoadipyl-delta-phosphate [periplasm] <-> N2-Acetyl-L-aminoadipyl-delta-phosphate [cytosol]. Transport of-C12987 ([c] to[p]), no gene assigned.
- N2-Acetyl-L-aminoadipate semialdehyde [extracellular space] <-> N2-Acetyl-L-aminoadipate semialdehyde [cytosol]. Transport of-C12988 ([c] to[e]), no gene assigned.
- N2-Acetyl-L-aminoadipate semialdehyde [periplasm] <-> N2-Acetyl-L-aminoadipate semialdehyde [cytosol]. Transport of-C12988 ([c] to[p]), no gene assigned.
- N2-Acetyl-L-lysine [extracellular space] <-> N2-Acetyl-L-lysine [cytosol]. Transport of-C12989 ([c] to[e]), no gene assigned.
- N2-Acetyl-L-lysine [periplasm] <-> N2-Acetyl-L-lysine [cytosol]. Transport of-C12989 ([c] to[p]), no gene assigned.
- (2Z,6E)-2-[(3E)-4,8-dimethylnona-3,7-dien-1-yl]-6-methylocta-2,6-diene-1,8-diol [extracellular space] <-> (2Z,6E)-2-[(3E)-4,8-dimethylnona-3,7-dien-1-yl]-6-methylocta-2,6-diene-1,8-diol [cytosol]. Transport of-C13273 ([c] to[e]), no gene assigned.
- (2Z,6E)-2-[(3E)-4,8-dimethylnona-3,7-dien-1-yl]-6-methylocta-2,6-diene-1,8-diol [periplasm] <-> (2Z,6E)-2-[(3E)-4,8-dimethylnona-3,7-dien-1-yl]-6-methylocta-2,6-diene-1,8-diol [cytosol]. Transport of-C13273 ([c] to[p]), no gene assigned.
- Demethylphylloquinone [extracellular space] <-> Demethylphylloquinone [cytosol]. Transport of-C13309 ([c] to[e]), no gene assigned.
- Demethylphylloquinone [periplasm] <-> Demethylphylloquinone [cytosol]. Transport of-C13309 ([c] to[p]), no gene assigned.
- 2-(1,2-Dihydroxyethyl)-TPP [extracellular space] <-> 2-(1,2-Dihydroxyethyl)-TPP [cytosol]. Transport of-C13378 ([c] to[e]), no gene assigned.
- 2-(1,2-Dihydroxyethyl)-TPP [periplasm] <-> 2-(1,2-Dihydroxyethyl)-TPP [cytosol]. Transport of-C13378 ([c] to[p]), no gene assigned.
- 3-Hexaprenyl-4-hydroxybenzoate [extracellular space] <-> 3-Hexaprenyl-4-hydroxybenzoate [cytosol]. Transport of-C13425 ([c] to[e]), no gene assigned.
- 3-Hexaprenyl-4-hydroxybenzoate [periplasm] <-> 3-Hexaprenyl-4-hydroxybenzoate [cytosol]. Transport of-C13425 ([c] to[p]), no gene assigned.
- 9'-cis-Neoxanthin [extracellular space] <-> 9'-cis-Neoxanthin [cytosol]. Transport of-C13431 ([c] to[e]), no gene assigned.
- 9'-cis-Neoxanthin [periplasm] <-> 9'-cis-Neoxanthin [cytosol]. Transport of-C13431 ([c] to[p]), no gene assigned.
- 9-cis-Violaxanthin [extracellular space] <-> 9-cis-Violaxanthin [cytosol]. Transport of-C13433 ([c] to[e]), no gene assigned.
- 9-cis-Violaxanthin [periplasm] <-> 9-cis-Violaxanthin [cytosol]. Transport of-C13433 ([c] to[p]), no gene assigned.
- Xanthoxin [extracellular space] <-> Xanthoxin [cytosol]. Transport of-C13453 ([c] to[e]), no gene assigned.
- Xanthoxin [periplasm] <-> Xanthoxin [cytosol]. Transport of-C13453 ([c] to[p]), no gene assigned.
- Xanthoxic acid [extracellular space] <-> Xanthoxic acid [cytosol]. Transport of-C13454 ([c] to[e]), no gene assigned.
- Xanthoxic acid [periplasm] <-> Xanthoxic acid [cytosol]. Transport of-C13454 ([c] to[p]), no gene assigned.
- Abscisic aldehyde [extracellular space] <-> Abscisic aldehyde [cytosol]. Transport of-C13455 ([c] to[e]), no gene assigned.
- Abscisic aldehyde [periplasm] <-> Abscisic aldehyde [cytosol]. Transport of-C13455 ([c] to[p]), no gene assigned.
- Abscisic alcohol [extracellular space] <-> Abscisic alcohol [cytosol]. Transport of-C13456 ([c] to[e]), no gene assigned.
- Abscisic alcohol [periplasm] <-> Abscisic alcohol [cytosol]. Transport of-C13456 ([c] to[p]), no gene assigned.
- SQDG [extracellular space] <-> SQDG [cytosol]. Transport of-C13508 ([c] to[e]), no gene assigned.
- SQDG [periplasm] <-> SQDG [cytosol]. Transport of-C13508 ([c] to[p]), no gene assigned.
- Tetrabromobisphenol A [extracellular space] <-> Tetrabromobisphenol A [cytosol]. Transport of-C13620 ([c] to[e]), no gene assigned.
- Tetrabromobisphenol A [periplasm] <-> Tetrabromobisphenol A [cytosol]. Transport of-C13620 ([c] to[p]), no gene assigned.
- Tribromobisphenol A [extracellular space] <-> Tribromobisphenol A [cytosol]. Transport of-C13621 ([c] to[e]), no gene assigned.
- Tribromobisphenol A [periplasm] <-> Tribromobisphenol A [cytosol]. Transport of-C13621 ([c] to[p]), no gene assigned.
- Dibromobisphenol A [extracellular space] <-> Dibromobisphenol A [cytosol]. Transport of-C13622 ([c] to[e]), no gene assigned.
- Dibromobisphenol A [periplasm] <-> Dibromobisphenol A [cytosol]. Transport of-C13622 ([c] to[p]), no gene assigned.
- Monobromobisphenol A [extracellular space] <-> Monobromobisphenol A [cytosol]. Transport of-C13623 ([c] to[e]), no gene assigned.
- Monobromobisphenol A [periplasm] <-> Monobromobisphenol A [cytosol]. Transport of-C13623 ([c] to[p]), no gene assigned.
- Bisphenol A [extracellular space] <-> Bisphenol A [cytosol]. Transport of-C13624 ([c] to[e]), no gene assigned.
- Bisphenol A [periplasm] <-> Bisphenol A [cytosol]. Transport of-C13624 ([c] to[p]), no gene assigned.
- 4-Methyl-2,4-bis-(p-hydroxyphenyl)pent-1-ene [extracellular space] <-> 4-Methyl-2,4-bis-(p-hydroxyphenyl)pent-1-ene [cytosol]. Transport of-C13625 ([c] to[e]), no gene assigned.
- 4-Methyl-2,4-bis-(p-hydroxyphenyl)pent-1-ene [periplasm] <-> 4-Methyl-2,4-bis-(p-hydroxyphenyl)pent-1-ene [cytosol]. Transport of-C13625 ([c] to[p]), no gene assigned.
- BPAcatechol [extracellular space] <-> BPAcatechol [cytosol]. Transport of-C13626 ([c] to[e]), no gene assigned.
- BPAcatechol [periplasm] <-> BPAcatechol [cytosol]. Transport of-C13626 ([c] to[p]), no gene assigned.
- BPAquinone [extracellular space] <-> BPAquinone [cytosol]. Transport of-C13628 ([c] to[e]), no gene assigned.
- BPAquinone [periplasm] <-> BPAquinone [cytosol]. Transport of-C13628 ([c] to[p]), no gene assigned.
- 1,2-Bis(4-hydroxyphenyl)-2-propanol [extracellular space] <-> 1,2-Bis(4-hydroxyphenyl)-2-propanol [cytosol]. Transport of-C13629 ([c] to[e]), no gene assigned.
- 1,2-Bis(4-hydroxyphenyl)-2-propanol [periplasm] <-> 1,2-Bis(4-hydroxyphenyl)-2-propanol [cytosol]. Transport of-C13629 ([c] to[p]), no gene assigned.
- 2,2-Bis(4-hydroxyphenyl)-1-propanol [extracellular space] <-> 2,2-Bis(4-hydroxyphenyl)-1-propanol [cytosol]. Transport of-C13631 ([c] to[e]), no gene assigned.
- 2,2-Bis(4-hydroxyphenyl)-1-propanol [periplasm] <-> 2,2-Bis(4-hydroxyphenyl)-1-propanol [cytosol]. Transport of-C13631 ([c] to[p]), no gene assigned.
- 4,4'-Dihydroxy-alpha-methylstilbene [extracellular space] <-> 4,4'-Dihydroxy-alpha-methylstilbene [cytosol]. Transport of-C13632 ([c] to[e]), no gene assigned.
- 4,4'-Dihydroxy-alpha-methylstilbene [periplasm] <-> 4,4'-Dihydroxy-alpha-methylstilbene [cytosol]. Transport of-C13632 ([c] to[p]), no gene assigned.
- 2,2-Bis(4-hydroxyphenyl)-propanoic acid [extracellular space] <-> 2,2-Bis(4-hydroxyphenyl)-propanoic acid [cytosol]. Transport of-C13633 ([c] to[e]), no gene assigned.
- 2,2-Bis(4-hydroxyphenyl)-propanoic acid [periplasm] <-> 2,2-Bis(4-hydroxyphenyl)-propanoic acid [cytosol]. Transport of-C13633 ([c] to[p]), no gene assigned.
- 2,3-Bis(4-hydroxyphenyl)-1,2-propanediol [extracellular space] <-> 2,3-Bis(4-hydroxyphenyl)-1,2-propanediol [cytosol]. Transport of-C13634 ([c] to[e]), no gene assigned.
- 2,3-Bis(4-hydroxyphenyl)-1,2-propanediol [periplasm] <-> 2,3-Bis(4-hydroxyphenyl)-1,2-propanediol [cytosol]. Transport of-C13634 ([c] to[p]), no gene assigned.
- 2',4'-dihydroxyacetophenone [extracellular space] <-> 2',4'-dihydroxyacetophenone [cytosol]. Transport of-C13635 ([c] to[e]), no gene assigned.
- 2',4'-dihydroxyacetophenone [periplasm] <-> 2',4'-dihydroxyacetophenone [cytosol]. Transport of-C13635 ([c] to[p]), no gene assigned.
- 1,4-Benzenediol, monoacetate [extracellular space] <-> 1,4-Benzenediol, monoacetate [cytosol]. Transport of-C13636 ([c] to[e]), no gene assigned.
- 1,4-Benzenediol, monoacetate [periplasm] <-> 1,4-Benzenediol, monoacetate [cytosol]. Transport of-C13636 ([c] to[p]), no gene assigned.
- p-Ethylphenol [extracellular space] <-> p-Ethylphenol [cytosol]. Transport of-C13637 ([c] to[e]), no gene assigned.
- p-Ethylphenol [periplasm] <-> p-Ethylphenol [cytosol]. Transport of-C13637 ([c] to[p]), no gene assigned.
- 1-(4'-Hydroxyphenyl)ethanol [extracellular space] <-> 1-(4'-Hydroxyphenyl)ethanol [cytosol]. Transport of-C13638 ([c] to[e]), no gene assigned.
- 1-(4'-Hydroxyphenyl)ethanol [periplasm] <-> 1-(4'-Hydroxyphenyl)ethanol [cytosol]. Transport of-C13638 ([c] to[p]), no gene assigned.
- HBr [extracellular space] <-> HBr [cytosol]. Transport of-C13645 ([c] to[e]), no gene assigned.
- HBr [periplasm] <-> HBr [cytosol]. Transport of-C13645 ([c] to[p]), no gene assigned.
- 3-alpha-OH DHP [extracellular space] <-> 3-alpha-OH DHP [cytosol]. Transport of-C13712 ([c] to[e]), no gene assigned.
- 3-alpha-OH DHP [periplasm] <-> 3-alpha-OH DHP [cytosol]. Transport of-C13712 ([c] to[p]), no gene assigned.
- 5-alpha-THDOC [extracellular space] <-> 5-alpha-THDOC [cytosol]. Transport of-C13713 ([c] to[e]), no gene assigned.
- 5-alpha-THDOC [periplasm] <-> 5-alpha-THDOC [cytosol]. Transport of-C13713 ([c] to[p]), no gene assigned.
- Paraxanthine [extracellular space] <-> Paraxanthine [cytosol]. Transport of-C13747 ([c] to[e]), no gene assigned.
- Paraxanthine [periplasm] <-> Paraxanthine [cytosol]. Transport of-C13747 ([c] to[p]), no gene assigned.
- UDP-N-acetyl-D-galactosaminuronic acid [extracellular space] <-> UDP-N-acetyl-D-galactosaminuronic acid [cytosol]. Transport of-C13952 ([c] to[e]), no gene assigned.
- UDP-N-acetyl-D-galactosaminuronic acid [periplasm] <-> UDP-N-acetyl-D-galactosaminuronic acid [cytosol]. Transport of-C13952 ([c] to[p]), no gene assigned.
- Vinylidene chloride [extracellular space] <-> Vinylidene chloride [cytosol]. Transport of-C14039 ([c] to[e]), no gene assigned.
- Vinylidene chloride [periplasm] <-> Vinylidene chloride [cytosol]. Transport of-C14039 ([c] to[p]), no gene assigned.
- 1-Nitronaphthalene [extracellular space] <-> 1-Nitronaphthalene [cytosol]. Transport of-C14040 ([c] to[e]), no gene assigned.
- 1-Nitronaphthalene [periplasm] <-> 1-Nitronaphthalene [cytosol]. Transport of-C14040 ([c] to[p]), no gene assigned.
- C25-Allenic-apo-aldehyde [extracellular space] <-> C25-Allenic-apo-aldehyde [cytosol]. Transport of-C14044 ([c] to[e]), no gene assigned.
- C25-Allenic-apo-aldehyde [periplasm] <-> C25-Allenic-apo-aldehyde [cytosol]. Transport of-C14044 ([c] to[p]), no gene assigned.
- C25-Epoxy-apo-aldehyde [extracellular space] <-> C25-Epoxy-apo-aldehyde [cytosol]. Transport of-C14045 ([c] to[e]), no gene assigned.
- C25-Epoxy-apo-aldehyde [periplasm] <-> C25-Epoxy-apo-aldehyde [cytosol]. Transport of-C14045 ([c] to[p]), no gene assigned.
- 1-Methylnaphthalene [extracellular space] <-> 1-Methylnaphthalene [cytosol]. Transport of-C14082 ([c] to[e]), no gene assigned.
- 1-Methylnaphthalene [periplasm] <-> 1-Methylnaphthalene [cytosol]. Transport of-C14082 ([c] to[p]), no gene assigned.
- cis-1,2-Dihydroxy-1,2-dihydro-8-methylnaphthalene [extracellular space] <-> cis-1,2-Dihydroxy-1,2-dihydro-8-methylnaphthalene [cytosol]. Transport of-C14083 ([c] to[e]), no gene assigned.
- cis-1,2-Dihydroxy-1,2-dihydro-8-methylnaphthalene [periplasm] <-> cis-1,2-Dihydroxy-1,2-dihydro-8-methylnaphthalene [cytosol]. Transport of-C14083 ([c] to[p]), no gene assigned.
- 1,2-Dihydroxy-8-methylnaphthalene [extracellular space] <-> 1,2-Dihydroxy-8-methylnaphthalene [cytosol]. Transport of-C14084 ([c] to[e]), no gene assigned.
- 1,2-Dihydroxy-8-methylnaphthalene [periplasm] <-> 1,2-Dihydroxy-8-methylnaphthalene [cytosol]. Transport of-C14084 ([c] to[p]), no gene assigned.
- 2-Hydroxy-8-methylchromene-2-carboxylate [extracellular space] <-> 2-Hydroxy-8-methylchromene-2-carboxylate [cytosol]. Transport of-C14085 ([c] to[e]), no gene assigned.
- 2-Hydroxy-8-methylchromene-2-carboxylate [periplasm] <-> 2-Hydroxy-8-methylchromene-2-carboxylate [cytosol]. Transport of-C14085 ([c] to[p]), no gene assigned.
- 2-Hydroxy-3-methylbenzalpyruvate [extracellular space] <-> 2-Hydroxy-3-methylbenzalpyruvate [cytosol]. Transport of-C14086 ([c] to[e]), no gene assigned.
- 2-Hydroxy-3-methylbenzalpyruvate [periplasm] <-> 2-Hydroxy-3-methylbenzalpyruvate [cytosol]. Transport of-C14086 ([c] to[p]), no gene assigned.
- 3-Methylsalicylaldehyde [extracellular space] <-> 3-Methylsalicylaldehyde [cytosol]. Transport of-C14087 ([c] to[e]), no gene assigned.
- 3-Methylsalicylaldehyde [periplasm] <-> 3-Methylsalicylaldehyde [cytosol]. Transport of-C14087 ([c] to[p]), no gene assigned.
- 3-Methylsalicylate [extracellular space] <-> 3-Methylsalicylate [cytosol]. Transport of-C14088 ([c] to[e]), no gene assigned.
- 3-Methylsalicylate [periplasm] <-> 3-Methylsalicylate [cytosol]. Transport of-C14088 ([c] to[p]), no gene assigned.
- 1-Naphthalenemethanol [extracellular space] <-> 1-Naphthalenemethanol [cytosol]. Transport of-C14089 ([c] to[e]), no gene assigned.
- 1-Naphthalenemethanol [periplasm] <-> 1-Naphthalenemethanol [cytosol]. Transport of-C14089 ([c] to[p]), no gene assigned.
- 1-Naphthaldehyde [extracellular space] <-> 1-Naphthaldehyde [cytosol]. Transport of-C14090 ([c] to[e]), no gene assigned.
- 1-Naphthaldehyde [periplasm] <-> 1-Naphthaldehyde [cytosol]. Transport of-C14090 ([c] to[p]), no gene assigned.
- 1-Naphthoic acid [extracellular space] <-> 1-Naphthoic acid [cytosol]. Transport of-C14091 ([c] to[e]), no gene assigned.
- 1-Naphthoic acid [periplasm] <-> 1-Naphthoic acid [cytosol]. Transport of-C14091 ([c] to[p]), no gene assigned.
- cis-1,2-Dihydroxy-1,2-dihydro-8-carboxynaphthalene [extracellular space] <-> cis-1,2-Dihydroxy-1,2-dihydro-8-carboxynaphthalene [cytosol]. Transport of-C14092 ([c] to[e]), no gene assigned.
- cis-1,2-Dihydroxy-1,2-dihydro-8-carboxynaphthalene [periplasm] <-> cis-1,2-Dihydroxy-1,2-dihydro-8-carboxynaphthalene [cytosol]. Transport of-C14092 ([c] to[p]), no gene assigned.
- 1,2-Dihydroxy-8-carboxynaphthalene [extracellular space] <-> 1,2-Dihydroxy-8-carboxynaphthalene [cytosol]. Transport of-C14093 ([c] to[e]), no gene assigned.
- 1,2-Dihydroxy-8-carboxynaphthalene [periplasm] <-> 1,2-Dihydroxy-8-carboxynaphthalene [cytosol]. Transport of-C14093 ([c] to[p]), no gene assigned.
- 2-Carboxy-2-hydroxy-8-carboxychromene [extracellular space] <-> 2-Carboxy-2-hydroxy-8-carboxychromene [cytosol]. Transport of-C14094 ([c] to[e]), no gene assigned.
- 2-Carboxy-2-hydroxy-8-carboxychromene [periplasm] <-> 2-Carboxy-2-hydroxy-8-carboxychromene [cytosol]. Transport of-C14094 ([c] to[p]), no gene assigned.
- 2-Hydroxy-3-carboxybenzalpyruvate [extracellular space] <-> 2-Hydroxy-3-carboxybenzalpyruvate [cytosol]. Transport of-C14095 ([c] to[e]), no gene assigned.
- 2-Hydroxy-3-carboxybenzalpyruvate [periplasm] <-> 2-Hydroxy-3-carboxybenzalpyruvate [cytosol]. Transport of-C14095 ([c] to[p]), no gene assigned.
- 3-Formylsalicylic acid [extracellular space] <-> 3-Formylsalicylic acid [cytosol]. Transport of-C14096 ([c] to[e]), no gene assigned.
- 3-Formylsalicylic acid [periplasm] <-> 3-Formylsalicylic acid [cytosol]. Transport of-C14096 ([c] to[p]), no gene assigned.
- 2-Hydroxyisophthalic acid [extracellular space] <-> 2-Hydroxyisophthalic acid [cytosol]. Transport of-C14097 ([c] to[e]), no gene assigned.
- 2-Hydroxyisophthalic acid [periplasm] <-> 2-Hydroxyisophthalic acid [cytosol]. Transport of-C14097 ([c] to[p]), no gene assigned.
- 2-Methylnaphthalene [extracellular space] <-> 2-Methylnaphthalene [cytosol]. Transport of-C14098 ([c] to[e]), no gene assigned.
- 2-Methylnaphthalene [periplasm] <-> 2-Methylnaphthalene [cytosol]. Transport of-C14098 ([c] to[p]), no gene assigned.
- 2-Naphthaldehyde [extracellular space] <-> 2-Naphthaldehyde [cytosol]. Transport of-C14099 ([c] to[e]), no gene assigned.
- 2-Naphthaldehyde [periplasm] <-> 2-Naphthaldehyde [cytosol]. Transport of-C14099 ([c] to[p]), no gene assigned.
- 4-Formylsalicylic acid [extracellular space] <-> 4-Formylsalicylic acid [cytosol]. Transport of-C14100 ([c] to[e]), no gene assigned.
- 4-Formylsalicylic acid [periplasm] <-> 4-Formylsalicylic acid [cytosol]. Transport of-C14100 ([c] to[p]), no gene assigned.
- 2-Naphthoic acid [extracellular space] <-> 2-Naphthoic acid [cytosol]. Transport of-C14101 ([c] to[e]), no gene assigned.
- 2-Naphthoic acid [periplasm] <-> 2-Naphthoic acid [cytosol]. Transport of-C14101 ([c] to[p]), no gene assigned.
- cis-1,2-Dihydroxy-1,2-dihydro-7-methylnaphthalene [extracellular space] <-> cis-1,2-Dihydroxy-1,2-dihydro-7-methylnaphthalene [cytosol]. Transport of-C14102 ([c] to[e]), no gene assigned.
- cis-1,2-Dihydroxy-1,2-dihydro-7-methylnaphthalene [periplasm] <-> cis-1,2-Dihydroxy-1,2-dihydro-7-methylnaphthalene [cytosol]. Transport of-C14102 ([c] to[p]), no gene assigned.
- m-Cresotic acid [extracellular space] <-> m-Cresotic acid [cytosol]. Transport of-C14103 ([c] to[e]), no gene assigned.
- m-Cresotic acid [periplasm] <-> m-Cresotic acid [cytosol]. Transport of-C14103 ([c] to[p]), no gene assigned.
- cis-1,2-Dihydroxy-1,2-dihydro-7-hydroxymethylnaphthalene [extracellular space] <-> cis-1,2-Dihydroxy-1,2-dihydro-7-hydroxymethylnaphthalene [cytosol]. Transport of-C14104 ([c] to[e]), no gene assigned.
- cis-1,2-Dihydroxy-1,2-dihydro-7-hydroxymethylnaphthalene [periplasm] <-> cis-1,2-Dihydroxy-1,2-dihydro-7-hydroxymethylnaphthalene [cytosol]. Transport of-C14104 ([c] to[p]), no gene assigned.
- 1,2-Dihydroxy-7-hydroxymethylnaphthalene [extracellular space] <-> 1,2-Dihydroxy-7-hydroxymethylnaphthalene [cytosol]. Transport of-C14105 ([c] to[e]), no gene assigned.
- 1,2-Dihydroxy-7-hydroxymethylnaphthalene [periplasm] <-> 1,2-Dihydroxy-7-hydroxymethylnaphthalene [cytosol]. Transport of-C14105 ([c] to[p]), no gene assigned.
- 2-Hydroxy-7-hydroxymethylchromene-2-carboxylate [extracellular space] <-> 2-Hydroxy-7-hydroxymethylchromene-2-carboxylate [cytosol]. Transport of-C14106 ([c] to[e]), no gene assigned.
- 2-Hydroxy-7-hydroxymethylchromene-2-carboxylate [periplasm] <-> 2-Hydroxy-7-hydroxymethylchromene-2-carboxylate [cytosol]. Transport of-C14106 ([c] to[p]), no gene assigned.
- 2-Hydroxy-4-hydroxymethylbenzalpyruvate [extracellular space] <-> 2-Hydroxy-4-hydroxymethylbenzalpyruvate [cytosol]. Transport of-C14107 ([c] to[e]), no gene assigned.
- 2-Hydroxy-4-hydroxymethylbenzalpyruvate [periplasm] <-> 2-Hydroxy-4-hydroxymethylbenzalpyruvate [cytosol]. Transport of-C14107 ([c] to[p]), no gene assigned.
- 4-Hydroxymethylsalicylaldehyde [extracellular space] <-> 4-Hydroxymethylsalicylaldehyde [cytosol]. Transport of-C14108 ([c] to[e]), no gene assigned.
- 4-Hydroxymethylsalicylaldehyde [periplasm] <-> 4-Hydroxymethylsalicylaldehyde [cytosol]. Transport of-C14108 ([c] to[p]), no gene assigned.
- 4-Hydroxymethylsalicylate [extracellular space] <-> 4-Hydroxymethylsalicylate [cytosol]. Transport of-C14109 ([c] to[e]), no gene assigned.
- 4-Hydroxymethylsalicylate [periplasm] <-> 4-Hydroxymethylsalicylate [cytosol]. Transport of-C14109 ([c] to[p]), no gene assigned.
- 4-Hydroxymethylcatechol [extracellular space] <-> 4-Hydroxymethylcatechol [cytosol]. Transport of-C14110 ([c] to[e]), no gene assigned.
- 4-Hydroxymethylcatechol [periplasm] <-> 4-Hydroxymethylcatechol [cytosol]. Transport of-C14110 ([c] to[p]), no gene assigned.
- 5,6,7,8-Tetrahydro-2-naphthoic acid [extracellular space] <-> 5,6,7,8-Tetrahydro-2-naphthoic acid [cytosol]. Transport of-C14111 ([c] to[e]), no gene assigned.
- 5,6,7,8-Tetrahydro-2-naphthoic acid [periplasm] <-> 5,6,7,8-Tetrahydro-2-naphthoic acid [cytosol]. Transport of-C14111 ([c] to[p]), no gene assigned.
- cis-2-Carboxycyclohexyl-acetic acid [extracellular space] <-> cis-2-Carboxycyclohexyl-acetic acid [cytosol]. Transport of-C14112 ([c] to[e]), no gene assigned.
- cis-2-Carboxycyclohexyl-acetic acid [periplasm] <-> cis-2-Carboxycyclohexyl-acetic acid [cytosol]. Transport of-C14112 ([c] to[p]), no gene assigned.
- Decahydro-2-naphthoic acid [extracellular space] <-> Decahydro-2-naphthoic acid [cytosol]. Transport of-C14113 ([c] to[e]), no gene assigned.
- Decahydro-2-naphthoic acid [periplasm] <-> Decahydro-2-naphthoic acid [cytosol]. Transport of-C14113 ([c] to[p]), no gene assigned.
- Tetralin [extracellular space] <-> Tetralin [cytosol]. Transport of-C14114 ([c] to[e]), no gene assigned.
- Tetralin [periplasm] <-> Tetralin [cytosol]. Transport of-C14114 ([c] to[p]), no gene assigned.
- Naphthyl-2-methyl-succinic acid [extracellular space] <-> Naphthyl-2-methyl-succinic acid [cytosol]. Transport of-C14115 ([c] to[e]), no gene assigned.
- Naphthyl-2-methyl-succinic acid [periplasm] <-> Naphthyl-2-methyl-succinic acid [cytosol]. Transport of-C14115 ([c] to[p]), no gene assigned.
- Naphthyl-2-methyl-succinyl-CoA [extracellular space] <-> Naphthyl-2-methyl-succinyl-CoA [cytosol]. Transport of-C14116 ([c] to[e]), no gene assigned.
- Naphthyl-2-methyl-succinyl-CoA [periplasm] <-> Naphthyl-2-methyl-succinyl-CoA [cytosol]. Transport of-C14116 ([c] to[p]), no gene assigned.
- Naphthyl-2-methylene-succinyl-CoA [extracellular space] <-> Naphthyl-2-methylene-succinyl-CoA [cytosol]. Transport of-C14117 ([c] to[e]), no gene assigned.
- Naphthyl-2-methylene-succinyl-CoA [periplasm] <-> Naphthyl-2-methylene-succinyl-CoA [cytosol]. Transport of-C14117 ([c] to[p]), no gene assigned.
- Naphthyl-2-hydroxymethyl-succinyl CoA [extracellular space] <-> Naphthyl-2-hydroxymethyl-succinyl CoA [cytosol]. Transport of-C14118 ([c] to[e]), no gene assigned.
- Naphthyl-2-hydroxymethyl-succinyl CoA [periplasm] <-> Naphthyl-2-hydroxymethyl-succinyl CoA [cytosol]. Transport of-C14118 ([c] to[p]), no gene assigned.
- Naphthyl-2-oxomethyl-succinyl-CoA [extracellular space] <-> Naphthyl-2-oxomethyl-succinyl-CoA [cytosol]. Transport of-C14119 ([c] to[e]), no gene assigned.
- Naphthyl-2-oxomethyl-succinyl-CoA [periplasm] <-> Naphthyl-2-oxomethyl-succinyl-CoA [cytosol]. Transport of-C14119 ([c] to[p]), no gene assigned.
- 2-Naphthoyl-CoA [extracellular space] <-> 2-Naphthoyl-CoA [cytosol]. Transport of-C14120 ([c] to[e]), no gene assigned.
- 2-Naphthoyl-CoA [periplasm] <-> 2-Naphthoyl-CoA [cytosol]. Transport of-C14120 ([c] to[p]), no gene assigned.
- Adipyl-CoA [extracellular space] <-> Adipyl-CoA [cytosol]. Transport of-C14143 ([c] to[e]), no gene assigned.
- Adipyl-CoA [periplasm] <-> Adipyl-CoA [cytosol]. Transport of-C14143 ([c] to[p]), no gene assigned.
- alpha-Zeacarotene [extracellular space] <-> alpha-Zeacarotene [cytosol]. Transport of-C14146 ([c] to[e]), no gene assigned.
- alpha-Zeacarotene [periplasm] <-> alpha-Zeacarotene [cytosol]. Transport of-C14146 ([c] to[p]), no gene assigned.
- Cyromazine [extracellular space] <-> Cyromazine [cytosol]. Transport of-C14147 ([c] to[e]), no gene assigned.
- Cyromazine [periplasm] <-> Cyromazine [cytosol]. Transport of-C14147 ([c] to[p]), no gene assigned.
- N-Cyclopropylammeline [extracellular space] <-> N-Cyclopropylammeline [cytosol]. Transport of-C14148 ([c] to[e]), no gene assigned.
- N-Cyclopropylammeline [periplasm] <-> N-Cyclopropylammeline [cytosol]. Transport of-C14148 ([c] to[p]), no gene assigned.
- N-Cyclopropylammelide [extracellular space] <-> N-Cyclopropylammelide [cytosol]. Transport of-C14149 ([c] to[e]), no gene assigned.
- N-Cyclopropylammelide [periplasm] <-> N-Cyclopropylammelide [cytosol]. Transport of-C14149 ([c] to[p]), no gene assigned.
- Cyclopropylamine [extracellular space] <-> Cyclopropylamine [cytosol]. Transport of-C14150 ([c] to[e]), no gene assigned.
- Cyclopropylamine [periplasm] <-> Cyclopropylamine [cytosol]. Transport of-C14150 ([c] to[p]), no gene assigned.
- delta-Tocopherol [extracellular space] <-> delta-Tocopherol [cytosol]. Transport of-C14151 ([c] to[e]), no gene assigned.
- delta-Tocopherol [periplasm] <-> delta-Tocopherol [cytosol]. Transport of-C14151 ([c] to[p]), no gene assigned.
- beta-Tocopherol [extracellular space] <-> beta-Tocopherol [cytosol]. Transport of-C14152 ([c] to[e]), no gene assigned.
- beta-Tocopherol [periplasm] <-> beta-Tocopherol [cytosol]. Transport of-C14152 ([c] to[p]), no gene assigned.
- Lombricine [extracellular space] <-> Lombricine [cytosol]. Transport of-C14177 ([c] to[e]), no gene assigned.
- Lombricine [periplasm] <-> Lombricine [cytosol]. Transport of-C14177 ([c] to[p]), no gene assigned.
- N-Phospholombricine [extracellular space] <-> N-Phospholombricine [cytosol]. Transport of-C14178 ([c] to[e]), no gene assigned.
- N-Phospholombricine [periplasm] <-> N-Phospholombricine [cytosol]. Transport of-C14178 ([c] to[p]), no gene assigned.
- 4,4'-Dihydroxybenzophenone [extracellular space] <-> 4,4'-Dihydroxybenzophenone [cytosol]. Transport of-C14220 ([c] to[e]), no gene assigned.
- 4,4'-Dihydroxybenzophenone [periplasm] <-> 4,4'-Dihydroxybenzophenone [cytosol]. Transport of-C14220 ([c] to[p]), no gene assigned.
- Bis(4-hydroxyphenyl)methane [extracellular space] <-> Bis(4-hydroxyphenyl)methane [cytosol]. Transport of-C14298 ([c] to[e]), no gene assigned.
- Bis(4-hydroxyphenyl)methane [periplasm] <-> Bis(4-hydroxyphenyl)methane [cytosol]. Transport of-C14298 ([c] to[p]), no gene assigned.
- 6-Hydroxydaidzein [extracellular space] <-> 6-Hydroxydaidzein [cytosol]. Transport of-C14314 ([c] to[e]), no gene assigned.
- 6-Hydroxydaidzein [periplasm] <-> 6-Hydroxydaidzein [cytosol]. Transport of-C14314 ([c] to[p]), no gene assigned.
- Anthracene [extracellular space] <-> Anthracene [cytosol]. Transport of-C14315 ([c] to[e]), no gene assigned.
- Anthracene [periplasm] <-> Anthracene [cytosol]. Transport of-C14315 ([c] to[p]), no gene assigned.
- Pyrene [extracellular space] <-> Pyrene [cytosol]. Transport of-C14335 ([c] to[e]), no gene assigned.
- Pyrene [periplasm] <-> Pyrene [cytosol]. Transport of-C14335 ([c] to[p]), no gene assigned.
- 2,4-Diaminotoluene [extracellular space] <-> 2,4-Diaminotoluene [cytosol]. Transport of-C14401 ([c] to[e]), no gene assigned.
- 2,4-Diaminotoluene [periplasm] <-> 2,4-Diaminotoluene [cytosol]. Transport of-C14401 ([c] to[p]), no gene assigned.
- 3-Nitrophenol [extracellular space] <-> 3-Nitrophenol [cytosol]. Transport of-C14418 ([c] to[e]), no gene assigned.
- 3-Nitrophenol [periplasm] <-> 3-Nitrophenol [cytosol]. Transport of-C14418 ([c] to[p]), no gene assigned.
- 2,4-DCA [extracellular space] <-> 2,4-DCA [cytosol]. Transport of-C14419 ([c] to[e]), no gene assigned.
- 2,4-DCA [periplasm] <-> 2,4-DCA [cytosol]. Transport of-C14419 ([c] to[p]), no gene assigned.
- 4-Chloroaniline [extracellular space] <-> 4-Chloroaniline [cytosol]. Transport of-C14450 ([c] to[e]), no gene assigned.
- 4-Chloroaniline [periplasm] <-> 4-Chloroaniline [cytosol]. Transport of-C14450 ([c] to[p]), no gene assigned.
- 4-Bromophenol [extracellular space] <-> 4-Bromophenol [cytosol]. Transport of-C14453 ([c] to[e]), no gene assigned.
- 4-Bromophenol [periplasm] <-> 4-Bromophenol [cytosol]. Transport of-C14453 ([c] to[p]), no gene assigned.
- (R)-3-Hydroxy-3-methyl-2-oxopentanoate [extracellular space] <-> (R)-3-Hydroxy-3-methyl-2-oxopentanoate [cytosol]. Transport of-C14463 ([c] to[e]), no gene assigned.
- (R)-3-Hydroxy-3-methyl-2-oxopentanoate [periplasm] <-> (R)-3-Hydroxy-3-methyl-2-oxopentanoate [cytosol]. Transport of-C14463 ([c] to[p]), no gene assigned.
- 1-Hydroxypyrene [extracellular space] <-> 1-Hydroxypyrene [cytosol]. Transport of-C14519 ([c] to[e]), no gene assigned.
- 1-Hydroxypyrene [periplasm] <-> 1-Hydroxypyrene [cytosol]. Transport of-C14519 ([c] to[p]), no gene assigned.
- Glycitein [extracellular space] <-> Glycitein [cytosol]. Transport of-C14536 ([c] to[e]), no gene assigned.
- Glycitein [periplasm] <-> Glycitein [cytosol]. Transport of-C14536 ([c] to[p]), no gene assigned.
- Rifamycin S [extracellular space] <-> Rifamycin S [cytosol]. Transport of-C14540 ([c] to[e]), no gene assigned.
- Rifamycin S [periplasm] <-> Rifamycin S [cytosol]. Transport of-C14540 ([c] to[p]), no gene assigned.
- 9-Hydroxybenzo[a]pyrene [extracellular space] <-> 9-Hydroxybenzo[a]pyrene [cytosol]. Transport of-C14556 ([c] to[e]), no gene assigned.
- 9-Hydroxybenzo[a]pyrene [periplasm] <-> 9-Hydroxybenzo[a]pyrene [cytosol]. Transport of-C14556 ([c] to[p]), no gene assigned.
- 3-Hydroxyaminophenol [extracellular space] <-> 3-Hydroxyaminophenol [cytosol]. Transport of-C14602 ([c] to[e]), no gene assigned.
- 3-Hydroxyaminophenol [periplasm] <-> 3-Hydroxyaminophenol [cytosol]. Transport of-C14602 ([c] to[p]), no gene assigned.
- Aminohydroquinone [extracellular space] <-> Aminohydroquinone [cytosol]. Transport of-C14604 ([c] to[e]), no gene assigned.
- Aminohydroquinone [periplasm] <-> Aminohydroquinone [cytosol]. Transport of-C14604 ([c] to[p]), no gene assigned.
- (+)-Muconolactone [extracellular space] <-> (+)-Muconolactone [cytosol]. Transport of-C14610 ([c] to[e]), no gene assigned.
- (+)-Muconolactone [periplasm] <-> (+)-Muconolactone [cytosol]. Transport of-C14610 ([c] to[p]), no gene assigned.
- 15-Deoxy-PGJ2 [extracellular space] <-> 15-Deoxy-PGJ2 [cytosol]. Transport of-C14717 ([c] to[e]), no gene assigned.
- 15-Deoxy-PGJ2 [periplasm] <-> 15-Deoxy-PGJ2 [cytosol]. Transport of-C14717 ([c] to[p]), no gene assigned.
- 34a-Deoxy-rifamycin W [extracellular space] <-> 34a-Deoxy-rifamycin W [cytosol]. Transport of-C14721 ([c] to[e]), no gene assigned.
- 34a-Deoxy-rifamycin W [periplasm] <-> 34a-Deoxy-rifamycin W [cytosol]. Transport of-C14721 ([c] to[p]), no gene assigned.
- Rifamycin W-hemiacetal [extracellular space] <-> Rifamycin W-hemiacetal [cytosol]. Transport of-C14722 ([c] to[e]), no gene assigned.
- Rifamycin W-hemiacetal [periplasm] <-> Rifamycin W-hemiacetal [cytosol]. Transport of-C14722 ([c] to[p]), no gene assigned.
- Rifamycin Z [extracellular space] <-> Rifamycin Z [cytosol]. Transport of-C14723 ([c] to[e]), no gene assigned.
- Rifamycin Z [periplasm] <-> Rifamycin Z [cytosol]. Transport of-C14723 ([c] to[p]), no gene assigned.
- Demethyl-desacetyl-rifamycin S [extracellular space] <-> Demethyl-desacetyl-rifamycin S [cytosol]. Transport of-C14724 ([c] to[e]), no gene assigned.
- Demethyl-desacetyl-rifamycin S [periplasm] <-> Demethyl-desacetyl-rifamycin S [cytosol]. Transport of-C14724 ([c] to[p]), no gene assigned.
- Demethyl-desacetyl-rifamycin SV [extracellular space] <-> Demethyl-desacetyl-rifamycin SV [cytosol]. Transport of-C14725 ([c] to[e]), no gene assigned.
- Demethyl-desacetyl-rifamycin SV [periplasm] <-> Demethyl-desacetyl-rifamycin SV [cytosol]. Transport of-C14725 ([c] to[p]), no gene assigned.
- 27-O-Demethyl-rifamycin SV [extracellular space] <-> 27-O-Demethyl-rifamycin SV [cytosol]. Transport of-C14727 ([c] to[e]), no gene assigned.
- 27-O-Demethyl-rifamycin SV [periplasm] <-> 27-O-Demethyl-rifamycin SV [cytosol]. Transport of-C14727 ([c] to[p]), no gene assigned.
- 19(S)-HETE [extracellular space] <-> 19(S)-HETE [cytosol]. Transport of-C14749 ([c] to[e]), no gene assigned.
- 19(S)-HETE [periplasm] <-> 19(S)-HETE [cytosol]. Transport of-C14749 ([c] to[p]), no gene assigned.
- 13(S)-HODE [extracellular space] <-> 13(S)-HODE [cytosol]. Transport of-C14762 ([c] to[e]), no gene assigned.
- 13(S)-HODE [periplasm] <-> 13(S)-HODE [cytosol]. Transport of-C14762 ([c] to[p]), no gene assigned.
- 13-KODE [extracellular space] <-> 13-KODE [cytosol]. Transport of-C14765 ([c] to[e]), no gene assigned.
- 13-KODE [periplasm] <-> 13-KODE [cytosol]. Transport of-C14765 ([c] to[p]), no gene assigned.
- 5,6-EET [extracellular space] <-> 5,6-EET [cytosol]. Transport of-C14768 ([c] to[e]), no gene assigned.
- 5,6-EET [periplasm] <-> 5,6-EET [cytosol]. Transport of-C14768 ([c] to[p]), no gene assigned.
- 8,9-EET [extracellular space] <-> 8,9-EET [cytosol]. Transport of-C14769 ([c] to[e]), no gene assigned.
- 8,9-EET [periplasm] <-> 8,9-EET [cytosol]. Transport of-C14769 ([c] to[p]), no gene assigned.
- 11,12-EET [extracellular space] <-> 11,12-EET [cytosol]. Transport of-C14770 ([c] to[e]), no gene assigned.
- 11,12-EET [periplasm] <-> 11,12-EET [cytosol]. Transport of-C14770 ([c] to[p]), no gene assigned.
- 14,15-EET [extracellular space] <-> 14,15-EET [cytosol]. Transport of-C14771 ([c] to[e]), no gene assigned.
- 14,15-EET [periplasm] <-> 14,15-EET [cytosol]. Transport of-C14771 ([c] to[p]), no gene assigned.
- 5,6-DHET [extracellular space] <-> 5,6-DHET [cytosol]. Transport of-C14772 ([c] to[e]), no gene assigned.
- 5,6-DHET [periplasm] <-> 5,6-DHET [cytosol]. Transport of-C14772 ([c] to[p]), no gene assigned.
- 8,9-DHET [extracellular space] <-> 8,9-DHET [cytosol]. Transport of-C14773 ([c] to[e]), no gene assigned.
- 8,9-DHET [periplasm] <-> 8,9-DHET [cytosol]. Transport of-C14773 ([c] to[p]), no gene assigned.
- 11,12-DHET [extracellular space] <-> 11,12-DHET [cytosol]. Transport of-C14774 ([c] to[e]), no gene assigned.
- 11,12-DHET [periplasm] <-> 11,12-DHET [cytosol]. Transport of-C14774 ([c] to[p]), no gene assigned.
- 14,15-DHET [extracellular space] <-> 14,15-DHET [cytosol]. Transport of-C14775 ([c] to[e]), no gene assigned.
- 14,15-DHET [periplasm] <-> 14,15-DHET [cytosol]. Transport of-C14775 ([c] to[p]), no gene assigned.
- 16(R)-HETE [extracellular space] <-> 16(R)-HETE [cytosol]. Transport of-C14778 ([c] to[e]), no gene assigned.
- 16(R)-HETE [periplasm] <-> 16(R)-HETE [cytosol]. Transport of-C14778 ([c] to[p]), no gene assigned.
- 15H-11,12-EETA [extracellular space] <-> 15H-11,12-EETA [cytosol]. Transport of-C14781 ([c] to[e]), no gene assigned.
- 15H-11,12-EETA [periplasm] <-> 15H-11,12-EETA [cytosol]. Transport of-C14781 ([c] to[p]), no gene assigned.
- 11,12,15-THETA [extracellular space] <-> 11,12,15-THETA [cytosol]. Transport of-C14782 ([c] to[e]), no gene assigned.
- 11,12,15-THETA [periplasm] <-> 11,12,15-THETA [cytosol]. Transport of-C14782 ([c] to[p]), no gene assigned.
- 1,2-Naphthoquinone [extracellular space] <-> 1,2-Naphthoquinone [cytosol]. Transport of-C14783 ([c] to[e]), no gene assigned.
- 1,2-Naphthoquinone [periplasm] <-> 1,2-Naphthoquinone [cytosol]. Transport of-C14783 ([c] to[p]), no gene assigned.
- 1,2-Dihydroxy-3,4-epoxy-1,2,3,4-tetrahydronaphthalene [extracellular space] <-> 1,2-Dihydroxy-3,4-epoxy-1,2,3,4-tetrahydronaphthalene [cytosol]. Transport of-C14784 ([c] to[e]), no gene assigned.
- 1,2-Dihydroxy-3,4-epoxy-1,2,3,4-tetrahydronaphthalene [periplasm] <-> 1,2-Dihydroxy-3,4-epoxy-1,2,3,4-tetrahydronaphthalene [cytosol]. Transport of-C14784 ([c] to[p]), no gene assigned.
- Naphthalene-1,4-diol [extracellular space] <-> Naphthalene-1,4-diol [cytosol]. Transport of-C14785 ([c] to[e]), no gene assigned.
- Naphthalene-1,4-diol [periplasm] <-> Naphthalene-1,4-diol [cytosol]. Transport of-C14785 ([c] to[p]), no gene assigned.
- (1R,2S)-Naphthalene epoxide [extracellular space] <-> (1R,2S)-Naphthalene epoxide [cytosol]. Transport of-C14786 ([c] to[e]), no gene assigned.
- (1R,2S)-Naphthalene epoxide [periplasm] <-> (1R,2S)-Naphthalene epoxide [cytosol]. Transport of-C14786 ([c] to[p]), no gene assigned.
- (1S,2R)-Naphthalene epoxide [extracellular space] <-> (1S,2R)-Naphthalene epoxide [cytosol]. Transport of-C14787 ([c] to[e]), no gene assigned.
- (1S,2R)-Naphthalene epoxide [periplasm] <-> (1S,2R)-Naphthalene epoxide [cytosol]. Transport of-C14787 ([c] to[p]), no gene assigned.
- 1-Nitrosonaphthalene [extracellular space] <-> 1-Nitrosonaphthalene [cytosol]. Transport of-C14788 ([c] to[e]), no gene assigned.
- 1-Nitrosonaphthalene [periplasm] <-> 1-Nitrosonaphthalene [cytosol]. Transport of-C14788 ([c] to[p]), no gene assigned.
- 1-Naphthylhydroxylamine [extracellular space] <-> 1-Naphthylhydroxylamine [cytosol]. Transport of-C14789 ([c] to[e]), no gene assigned.
- 1-Naphthylhydroxylamine [periplasm] <-> 1-Naphthylhydroxylamine [cytosol]. Transport of-C14789 ([c] to[p]), no gene assigned.
- 1-Naphthylamine [extracellular space] <-> 1-Naphthylamine [cytosol]. Transport of-C14790 ([c] to[e]), no gene assigned.
- 1-Naphthylamine [periplasm] <-> 1-Naphthylamine [cytosol]. Transport of-C14790 ([c] to[p]), no gene assigned.
- (1R)-Hydroxy-(2R)-glutathionyl-1,2-dihydronaphthalene [extracellular space] <-> (1R)-Hydroxy-(2R)-glutathionyl-1,2-dihydronaphthalene [cytosol]. Transport of-C14791 ([c] to[e]), no gene assigned.
- (1R)-Hydroxy-(2R)-glutathionyl-1,2-dihydronaphthalene [periplasm] <-> (1R)-Hydroxy-(2R)-glutathionyl-1,2-dihydronaphthalene [cytosol]. Transport of-C14791 ([c] to[p]), no gene assigned.